One subsystem of Model Exported from COBRA Toolbox (emilpaulitz/PCM), a genome-scale metabolic model of Arabidopsis thaliana: 3 reactions and 1 gene.

reaction | equation | compartment | EC | gene rule | PMID
5,6-Dihydrouracil:NADP+ oxidoreductase | NADP+ + 5,6-Dihydrouracil ⇌ NADPH + H+, proton + Uracil | chloroplast | 1.3.1.2 | PYD1 [At3g17810] | -
3-ureidopropanoate amidohydrolase | H2O, water + H+, proton + 3-Ureidopropionate → CO2, carbon dioxide + Ammonia + beta-Alanine | chloroplast | 3.5.1.6 | unknown gene | -
5,6-dihydrouracil amidohydrolase | H2O, water + 5,6-Dihydrouracil ⇌ 3-Ureidopropionate | chloroplast | 3.5.2.2 | unknown gene | -

Subsystem: MetaCyc:uracil degradation I (reductive)